One subsystem of Path2Models BMID000000142510, a genome-scale metabolic model of Simiduia agarivorans (strain DSM 21679 / JCM 13881 / BCRC 17597 / SA1): 13 reactions and 12 genes.
The model assigns no subsystems; reactions are grouped by the KEGG pathway of their KEGG reaction, so a group may be only a fragment of its pathway. Arrows are two-way because the pipeline did not curate directions.

1. alpha-D-Glucose 1-phosphate 1,6-phosphomutase, EC 5.4.2.10, 5.4.2.2, 5.4.2.5, 5.4.2.6, 5.4.2.8
   alpha-D-glucose 6-phosphate(2-) ⇌ alpha-D-glucose 1-phosphate(2-)  (intracellular)
   Genes: M5M_12800

2. UTP:alpha-D-glucose-1-phosphate uridylyltransferase, EC 2.7.7.9
   H(+) + diphosphate(3-) + UDP-D-glucose(2-) ⇌ H(+) + UTP (3-) + alpha-D-glucose 1-phosphate(2-)  (intracellular)
   Genes: M5M_02540

3. UTP:D-Tagatose 6-phosphate 1-phosphotransferase, EC 2.7.1.11
   2 H(+) + D-tagatose 1,6-bisphosphate + UDP ⇌ UTP (3-) + D-tagatofuranose 6-phosphate(2-)  (intracellular)
   Genes: M5M_07165

4. ATP:D-tagatose-6-phosphate 1-phosphotransferase, EC 2.7.1.11, 2.7.1.144, 2.7.1.145, 2.7.1.56
   H(+) + D-tagatose 1,6-bisphosphate + ADP ⇌ ATP + D-tagatofuranose 6-phosphate(2-)  (intracellular)
   Genes: M5M_07165

5. CTP:D-Tagatose 6-phosphate 1-phosphotransferase, EC 2.7.1.11
   2 H(+) + D-tagatose 1,6-bisphosphate + CDP ⇌ CTP(3-) + D-tagatofuranose 6-phosphate(2-)  (intracellular)
   Genes: M5M_07165

6. ITP:D-Tagatose 6-phosphate 1-phosphotransferase, EC 2.7.1.11
   2 H(+) + D-tagatose 1,6-bisphosphate + IDP ⇌ ITP(3-) + D-tagatofuranose 6-phosphate(2-)  (intracellular)
   Genes: M5M_07165

7. ATP:alpha-D-glucose 6-phosphotransferase, EC 2.7.1.1, 2.7.1.2
   H(+) + alpha-D-glucose 6-phosphate(2-) + ADP ⇌ ATP + alpha-D-glucose  (intracellular)
   Genes: M5M_16605 or M5M_19490

8. alpha-D-Glucose 6-phosphate phosphohydrolase, EC 3.1.3.9
   H2O + alpha-D-glucose 6-phosphate(2-) ⇌ phosphate + alpha-D-glucose  (intracellular)
   Genes: M5M_16605 or M5M_19490

9. 2-dehydro-3-deoxy-D-galactonate-6-phosphate D-glyceraldehyde-3-phosphate-lyase (pyruvate-forming), EC 4.1.2.21
   pyruvate + D-glyceraldehyde 3-phosphate ⇌ 6-phosphonato-2-dehydro-3-deoxy-D-galactate(3-)  (intracellular)
   Genes: M5M_16935

10. ATP:2-dehydro-3-deoxy-galactonokinase, EC 2.7.1.58
   H(+) + ADP + 6-phosphonato-2-dehydro-3-deoxy-D-galactate(3-) ⇌ 2-dehydro-3-deoxy-D-galactonate + ATP  (intracellular)
   Genes: M5M_16985

11. D-Galactonate hydro-lyase, EC 4.2.1.6
   D-galactonate ⇌ 2-dehydro-3-deoxy-D-galactonate + H2O  (intracellular)
   Genes: M5M_16950

12. sucrose glucohydrolase, EC 3.2.1.10, 3.2.1.20, 3.2.1.26, 3.2.1.48
   sucrose + H2O ⇌ beta-D-fructofuranose + D-glucopyranose  (intracellular)
   Genes: M5M_09640 or M5M_10740

13. UDP-glucose 4-epimerase, EC 5.1.3.2
   UDP-D-glucose(2-) ⇌ UDP-alpha-D-galactose  (intracellular)
   Genes: M5M_06230 or M5M_15525

Genes: M5M_12800, M5M_16605, M5M_19490, M5M_02540, M5M_07165, M5M_16935, M5M_09640, M5M_10740, M5M_06230, M5M_15525, M5M_16985, M5M_16950

Subsystem: Galactose metabolism